A KEGG organism pathway
Organism: Candidatus Desulfobacillus denitrificans (Prokaryotes > Bacteria > Betaproteobacteria > Desulfobacillus) (part 1 of 3)
Genes are placed on KEGG's reference pathway by orthology. The organism may not use every step.

## Reaction sequence 1
1) Pyruvate <=> (S)-2-Acetolactate. (S)-2-Acetolactate + CO2 <=> 2 Pyruvate (R00226, EC 2.2.1.6). Catalysed by acetolactate synthase I/II/III large subunit: DSYM_13950, DSYM_18470, DSYM_22900, DSYM_26070; acetolactate synthase I/III small subunit: DSYM_22890.
2) (S)-2-Acetolactate <=> 3-Hydroxy-3-methyl-2-oxobutanoic acid (R05071, EC 1.1.1.86). Catalysed by ketol-acid reductoisomerase: DSYM_22880.
3) 3-Hydroxy-3-methyl-2-oxobutanoic acid <=> (R)-2,3-Dihydroxy-3-methylbutanoate. (R)-2,3-Dihydroxy-3-methylbutanoate + NADP+ <=> 3-Hydroxy-3-methyl-2-oxobutanoic acid + NADPH + H+ (R04440, EC 1.1.1.86). Catalysed by ketol-acid reductoisomerase: DSYM_22880.
* Alternative to steps 2-3: (S)-2-Acetolactate => (R)-2,3-Dihydroxy-3-methylbutanoate. (R)-2,3-Dihydroxy-3-methylbutanoate + NADP+ <=> (S)-2-Acetolactate + NADPH + H+ (R04439, EC 1.1.1.86). Catalysed by ketol-acid reductoisomerase: DSYM_22880.
4) (R)-2,3-Dihydroxy-3-methylbutanoate <=> 3-Methyl-2-oxobutanoic acid. (R)-2,3-Dihydroxy-3-methylbutanoate <=> 3-Methyl-2-oxobutanoic acid + H2O (R04441, EC 4.2.1.9). Catalysed by dihydroxy-acid dehydratase: DSYM_01080.
5) 3-Methyl-2-oxobutanoic acid <=> L-Valine. L-Valine + 2-Oxoglutarate <=> 3-Methyl-2-oxobutanoic acid + L-Glutamate (R01214, EC 2.6.1.42). Catalysed by branched-chain amino acid aminotransferase: DSYM_08830.
6) New starting compound: 2-Oxobutanoate <=> (S)-2-Aceto-2-hydroxybutanoate. Pyruvate + 2-Oxobutanoate <=> (S)-2-Aceto-2-hydroxybutanoate + CO2 (R08648, EC 2.2.1.6). Catalysed by acetolactate synthase I/II/III large subunit: DSYM_13950, DSYM_18470, DSYM_22900, DSYM_26070; acetolactate synthase I/III small subunit: DSYM_22890.
7) (S)-2-Aceto-2-hydroxybutanoate <=> (R)-3-Hydroxy-3-methyl-2-oxopentanoate (R05069, EC 1.1.1.86). Catalysed by ketol-acid reductoisomerase: DSYM_22880.
8) (R)-3-Hydroxy-3-methyl-2-oxopentanoate <=> (R)-2,3-Dihydroxy-3-methylpentanoate. (R)-2,3-Dihydroxy-3-methylpentanoate + NADP+ <=> (R)-3-Hydroxy-3-methyl-2-oxopentanoate + NADPH + H+ (R05068, EC 1.1.1.86). Catalysed by ketol-acid reductoisomerase: DSYM_22880.
9) (R)-2,3-Dihydroxy-3-methylpentanoate <=> (S)-3-Methyl-2-oxopentanoic acid. (R)-2,3-Dihydroxy-3-methylpentanoate <=> (S)-3-Methyl-2-oxopentanoic acid + H2O (R05070, EC 4.2.1.9). Catalysed by dihydroxy-acid dehydratase: DSYM_01080.
10) (S)-3-Methyl-2-oxopentanoic acid <=> L-Isoleucine. L-Isoleucine + 2-Oxoglutarate <=> (S)-3-Methyl-2-oxopentanoic acid + L-Glutamate (R02199, EC 2.6.1.42). Catalysed by branched-chain amino acid aminotransferase: DSYM_08830.

## Reaction sequence 2
1) L-Glutamate <=> L-Glutamyl-tRNA(Glu). tRNA(Glu) + L-Glutamate + ATP <=> L-Glutamyl-tRNA(Glu) + Diphosphate + AMP (R05578, EC 6.1.1.17). Catalysed by glutamyl-tRNA synthetase: DSYM_19750.
2) L-Glutamyl-tRNA(Glu) <=> (S)-4-Amino-5-oxopentanoate. L-Glutamyl-tRNA(Glu) + NADPH + H+ <=> (S)-4-Amino-5-oxopentanoate + tRNA(Glu) + NADP+ (R04109, EC 1.2.1.70). Catalysed by glutamyl-tRNA reductase: DSYM_25350.
3) (S)-4-Amino-5-oxopentanoate <=> 5-Aminolevulinate. 5-Aminolevulinate <=> (S)-4-Amino-5-oxopentanoate (R02272, EC 5.4.3.8). Catalysed by glutamate-1-semialdehyde 2,1-aminomutase: DSYM_28800.
4) 5-Aminolevulinate <=> Porphobilinogen. 2 5-Aminolevulinate <=> Porphobilinogen + 2 H2O (R00036, EC 4.2.1.24). Catalysed by porphobilinogen synthase: DSYM_04960.
5) Porphobilinogen <=> Hydroxymethylbilane. 4 Porphobilinogen + H2O <=> Hydroxymethylbilane + 4 Ammonia (R00084, EC 2.5.1.61). Catalysed by hydroxymethylbilane synthase: DSYM_25230.
6) Hydroxymethylbilane <=> Uroporphyrinogen III. Hydroxymethylbilane <=> Uroporphyrinogen III + H2O (R03165, EC 4.2.1.75). Catalysed by uroporphyrinogen-III synthase: DSYM_25220.
7) Uroporphyrinogen III <=> Coproporphyrinogen III. Uroporphyrinogen III <=> Coproporphyrinogen III + 4 CO2 (R03197, EC 4.1.1.37). Catalysed by uroporphyrinogen decarboxylase: DSYM_00260.
8) Coproporphyrinogen III <=> Protoporphyrinogen IX. Coproporphyrinogen III + Oxygen <=> Protoporphyrinogen IX + 2 CO2 + 2 H2O (R03220, EC 1.3.3.3). Catalysed by coproporphyrinogen III oxidase: DSYM_25190. Alternatively: Coproporphyrinogen III + 2 S-Adenosyl-L-methionine <=> Protoporphyrinogen IX + 2 CO2 + 2 L-Methionine + 2 5'-Deoxyadenosine (R06895, EC 1.3.98.3). Catalysed by oxygen-independent coproporphyrinogen III oxidase: DSYM_22300.
9) Protoporphyrinogen IX => Protoporphyrin. Protoporphyrinogen IX + 3 Acceptor <=> Protoporphyrin + 3 Reduced acceptor (R12605, EC 1.3.99.-). Catalysed by protoporphyrinogen IX oxidase: DSYM_28590.
10) Protoporphyrin <=> Heme. Protoporphyrin + Fe2+ <=> Heme + 2 H+ (R00310, EC 4.98.1.1). Catalysed by protoporphyrin/coproporphyrin ferrochelatase: DSYM_20730.

## Reaction sequence 3 (genes listed for only part of it)
1) 5-Phospho-alpha-D-ribose 1-diphosphate <=> 1-(5-Phospho-D-ribosyl)-ATP. 1-(5-Phospho-D-ribosyl)-ATP + Diphosphate <=> ATP + 5-Phospho-alpha-D-ribose 1-diphosphate (R01071, EC 2.4.2.17). Catalysed by ATP phosphoribosyltransferase: DSYM_06200, DSYM_18150; ATP phosphoribosyltransferase regulatory subunit: DSYM_10940.
2) 1-(5-Phospho-D-ribosyl)-ATP <=> Phosphoribosyl-AMP. 1-(5-Phospho-D-ribosyl)-ATP + H2O <=> Phosphoribosyl-AMP + Diphosphate (R04035, EC 3.6.1.31). Catalysed by phosphoribosyl-ATP pyrophosphohydrolase: DSYM_23940.
3) Phosphoribosyl-AMP <=> 5-(5-Phospho-D-ribosylaminoformimino)-1-(5-phosphoribosyl)-imidazole-4-carboxamide. Phosphoribosyl-AMP + H2O <=> 5-(5-Phospho-D-ribosylaminoformimino)-1-(5-phosphoribosyl)-imidazole-4-carboxamide (R04037, EC 3.5.4.19). Catalysed by phosphoribosyl-AMP cyclohydrolase: DSYM_23950.
4) 5-(5-Phospho-D-ribosylaminoformimino)-1-(5-phosphoribosyl)-imidazole-4-carboxamide <=> N-(5'-Phospho-D-1'-ribulosylformimino)-5-amino-1-(5''-phospho-D-ribosyl)-4-imidazolecarboxamide (R04640, EC 5.3.1.16). Catalysed by phosphoribosylformimino-5-aminoimidazole carboxamide ribotide isomerase: DSYM_23970, DSYM_25730.
5) N-(5'-Phospho-D-1'-ribulosylformimino)-5-amino-1-(5''-phospho-D-ribosyl)-4-imidazolecarboxamide <=> D-erythro-1-(Imidazol-4-yl)glycerol 3-phosphate. N-(5'-Phospho-D-1'-ribulosylformimino)-5-amino-1-(5''-phospho-D-ribosyl)-4-imidazolecarboxamide + L-Glutamine <=> D-erythro-1-(Imidazol-4-yl)glycerol 3-phosphate + 1-(5'-Phosphoribosyl)-5-amino-4-imidazolecarboxamide + L-Glutamate (R04558, EC 4.3.2.10). Catalysed by imidazole glycerol-phosphate synthase subunit HisF: DSYM_23960; imidazole glycerol-phosphate synthase subunit HisH: DSYM_23980.
6) D-erythro-1-(Imidazol-4-yl)glycerol 3-phosphate <=> 3-(Imidazol-4-yl)-2-oxopropyl phosphate. D-erythro-1-(Imidazol-4-yl)glycerol 3-phosphate <=> 3-(Imidazol-4-yl)-2-oxopropyl phosphate + H2O (R03457, EC 4.2.1.19). Catalysed by imidazoleglycerol-phosphate dehydratase: DSYM_23990.
7) 3-(Imidazol-4-yl)-2-oxopropyl phosphate <=> L-Histidinol phosphate. L-Histidinol phosphate + 2-Oxoglutarate <=> 3-(Imidazol-4-yl)-2-oxopropyl phosphate + L-Glutamate (R03243, EC 2.6.1.9). Catalysed by histidinol-phosphate aminotransferase: DSYM_20070, DSYM_24000.
8) L-Histidinol phosphate <=> L-Histidinol. Reaction R03013. No gene is listed for this step.
9) L-Histidinol <=> L-Histidinal. L-Histidinol + NAD+ <=> L-Histidinal + NADH + H+ (R03012, EC 1.1.1.23). Catalysed by histidinol dehydrogenase: DSYM_06210.
10) L-Histidinal <=> L-Histidine. L-Histidinal + H2O + NAD+ <=> L-Histidine + NADH + H+ (R01163, EC 1.1.1.23). Catalysed by histidinol dehydrogenase: DSYM_06210.

## Reaction sequence 4
1) L-Glutamyl-tRNA(Glu) <=> (S)-4-Amino-5-oxopentanoate. Reaction R04109 (DSYM_25350), as in step 2 of reaction sequence 2.
2) (S)-4-Amino-5-oxopentanoate <=> 5-Aminolevulinate. Reaction R02272 (DSYM_28800), as in step 3 of reaction sequence 2.
3) 5-Aminolevulinate <=> Porphobilinogen. Reaction R00036 (DSYM_04960), as in step 4 of reaction sequence 2.
4) Porphobilinogen <=> Hydroxymethylbilane. Reaction R00084 (DSYM_25230), as in step 5 of reaction sequence 2.
5) Hydroxymethylbilane <=> Uroporphyrinogen III. Reaction R03165 (DSYM_25220), as in step 6 of reaction sequence 2.
6) Uroporphyrinogen III <=> Precorrin 2. 2 S-Adenosyl-L-methionine + Uroporphyrinogen III <=> 2 S-Adenosyl-L-homocysteine + Precorrin 2 (R03194, EC 2.1.1.107). Catalysed by uroporphyrin-III C-methyltransferase / precorrin-2 dehydrogenase / sirohydrochlorin ferrochelatase: DSYM_11100; uroporphyrin-III C-methyltransferase: DSYM_25210.
7) Precorrin 2 <=> Sirohydrochlorin. Precorrin 2 + NAD+ <=> Sirohydrochlorin + NADH + H+ (R03947, EC 1.3.1.76). Catalysed by uroporphyrin-III C-methyltransferase / precorrin-2 dehydrogenase / sirohydrochlorin ferrochelatase: DSYM_11100.
8) Sirohydrochlorin <=> Siroheme. Siroheme + 2 H+ <=> Fe2+ + Sirohydrochlorin (R02864, EC 4.99.1.4). Catalysed by uroporphyrin-III C-methyltransferase / precorrin-2 dehydrogenase / sirohydrochlorin ferrochelatase: DSYM_11100.

## Reaction sequence 5
1) Phosphoenolpyruvate + D-Erythrose 4-phosphate <=> 2-Dehydro-3-deoxy-D-arabino-heptonate 7-phosphate. Phosphoenolpyruvate + D-Erythrose 4-phosphate + H2O <=> 2-Dehydro-3-deoxy-D-arabino-heptonate 7-phosphate + Orthophosphate (R01826, EC 2.5.1.54). Catalysed by 3-deoxy-7-phosphoheptulonate synthase: DSYM_08030, DSYM_14990.
2) 2-Dehydro-3-deoxy-D-arabino-heptonate 7-phosphate <=> 3-Dehydroquinate. 2-Dehydro-3-deoxy-D-arabino-heptonate 7-phosphate <=> 3-Dehydroquinate + Orthophosphate (R03083, EC 4.2.3.4). Catalysed by 3-dehydroquinate synthase: DSYM_27090.
3) 3-Dehydroquinate <=> 3-Dehydroshikimate. 3-Dehydroquinate <=> 3-Dehydroshikimate + H2O (R03084, EC 4.2.1.10). Catalysed by 3-dehydroquinate dehydratase II: DSYM_02860.
4) 3-Dehydroshikimate <=> Shikimate. Shikimate + NADP+ <=> 3-Dehydroshikimate + NADPH + H+ (R02413, EC 1.1.1.25). Catalysed by shikimate dehydrogenase: DSYM_28850.
5) Shikimate <=> Shikimate 3-phosphate. ATP + Shikimate <=> ADP + Shikimate 3-phosphate (R02412, EC 2.7.1.71). Catalysed by shikimate kinase: DSYM_27100.
6) Shikimate 3-phosphate <=> 5-O-(1-Carboxyvinyl)-3-phosphoshikimate. Phosphoenolpyruvate + Shikimate 3-phosphate <=> Orthophosphate + 5-O-(1-Carboxyvinyl)-3-phosphoshikimate (R03460, EC 2.5.1.19). Catalysed by 3-phosphoshikimate 1-carboxyvinyltransferase: DSYM_20050.
7) 5-O-(1-Carboxyvinyl)-3-phosphoshikimate <=> Chorismate. 5-O-(1-Carboxyvinyl)-3-phosphoshikimate <=> Chorismate + Orthophosphate (R01714, EC 4.2.3.5). Catalysed by chorismate synthase: DSYM_10460.

## Reaction sequence 6
1) Chorismate <=> Anthranilate. Chorismate + Ammonia <=> Anthranilate + Pyruvate + H2O (R00985, EC 4.1.3.27). Catalysed by anthranilate synthase component I: DSYM_06740; anthranilate synthase component II: DSYM_06760. Alternatively: Chorismate + L-Glutamine <=> Anthranilate + Pyruvate + L-Glutamate (R00986, EC 4.1.3.27). Catalysed by anthranilate synthase component I: DSYM_06740; anthranilate synthase component II: DSYM_06760.
2) Anthranilate <=> N-(5-Phospho-D-ribosyl)anthranilate. N-(5-Phospho-D-ribosyl)anthranilate + Diphosphate <=> Anthranilate + 5-Phospho-alpha-D-ribose 1-diphosphate (R01073, EC 2.4.2.18). Catalysed by anthranilate phosphoribosyltransferase: DSYM_06790.
3) N-(5-Phospho-D-ribosyl)anthranilate <=> 1-(2-Carboxyphenylamino)-1-deoxy-D-ribulose 5-phosphate (R03509, EC 5.3.1.24). Catalysed by phosphoribosylanthranilate isomerase: DSYM_10540.
4) 1-(2-Carboxyphenylamino)-1-deoxy-D-ribulose 5-phosphate <=> Indoleglycerol phosphate. 1-(2-Carboxyphenylamino)-1-deoxy-D-ribulose 5-phosphate <=> Indoleglycerol phosphate + CO2 + H2O (R03508, EC 4.1.1.48). Catalysed by indole-3-glycerol phosphate synthase: DSYM_06800.
5) Indoleglycerol phosphate <=> L-Tryptophan. L-Serine + Indoleglycerol phosphate <=> L-Tryptophan + D-Glyceraldehyde 3-phosphate + H2O (R02722, EC 4.2.1.20). Catalysed by tryptophan synthase alpha chain: DSYM_10560; tryptophan synthase beta chain: DSYM_10550; tryptophan synthase beta chain: DSYM_03350.

## Reaction sequence 7
1) Acetyl-CoA + Oxaloacetate <=> Citrate. Citrate + CoA <=> Acetyl-CoA + H2O + Oxaloacetate (R00351, EC 2.3.3.1). Catalysed by citrate synthase: DSYM_17980.
2) Citrate <=> cis-Aconitate. Citrate <=> cis-Aconitate + H2O (R01325, EC 4.2.1.3). Catalysed by aconitate hydratase: DSYM_18160; aconitate hydratase 2 / 2-methylisocitrate dehydratase: DSYM_18070.
3) cis-Aconitate <=> Isocitrate. Isocitrate <=> cis-Aconitate + H2O (R01900, EC 4.2.1.3). Catalysed by aconitate hydratase: DSYM_18160; aconitate hydratase 2 / 2-methylisocitrate dehydratase: DSYM_18070.
4) Isocitrate <=> Glyoxylate. Isocitrate <=> Succinate + Glyoxylate (R00479, EC 4.1.3.1). Catalysed by isocitrate/methylisocitrate lyase: DSYM_09850.
5) Acetyl-CoA + Glyoxylate <=> (S)-Malate. (S)-Malate + CoA <=> Acetyl-CoA + H2O + Glyoxylate (R00472, EC 2.3.3.9). Catalysed by malate synthase: DSYM_09710.
6) (S)-Malate <=> Oxaloacetate. (S)-Malate + NAD+ <=> Oxaloacetate + NADH + H+ (R00342, EC 1.1.1.37). Catalysed by malate dehydrogenase: DSYM_18050.

## Reaction sequence 8
1) L-Aspartate <=> 4-Phospho-L-aspartate. ATP + L-Aspartate <=> ADP + 4-Phospho-L-aspartate (R00480, EC 2.7.2.4). Catalysed by aspartate kinase: DSYM_17010.
2) 4-Phospho-L-aspartate <=> L-Aspartate 4-semialdehyde. L-Aspartate 4-semialdehyde + Orthophosphate + NADP+ <=> 4-Phospho-L-aspartate + NADPH + H+ (R02291, EC 1.2.1.11). Catalysed by aspartate-semialdehyde dehydrogenase: DSYM_10500.
3) L-Aspartate 4-semialdehyde <=> L-Homoserine. L-Homoserine + NAD+ <=> L-Aspartate 4-semialdehyde + NADH + H+ (R01773, EC 1.1.1.3). Catalysed by homoserine dehydrogenase: DSYM_18780. Alternatively: L-Homoserine + NADP+ <=> L-Aspartate 4-semialdehyde + NADPH + H+ (R01775, EC 1.1.1.3). Catalysed by homoserine dehydrogenase: DSYM_18780.
4) L-Homoserine <=> O-Phospho-L-homoserine. ATP + L-Homoserine <=> ADP + O-Phospho-L-homoserine (R01771, EC 2.7.1.39). Catalysed by phosphoserine / homoserine phosphotransferase: DSYM_23160.
5) O-Phospho-L-homoserine <=> L-Threonine. O-Phospho-L-homoserine + H2O <=> L-Threonine + Orthophosphate (R01466, EC 4.2.3.1). Catalysed by threonine synthase: DSYM_18750.

## Reaction sequence 9
1) 3-Methyl-2-oxobutanoic acid + Acetyl-CoA <=> alpha-Isopropylmalate. alpha-Isopropylmalate + CoA <=> Acetyl-CoA + 3-Methyl-2-oxobutanoic acid + H2O (R01213, EC 2.3.3.13). Catalysed by 2-isopropylmalate synthase: DSYM_22850, DSYM_30530.
2) alpha-Isopropylmalate <=> (2R,3S)-3-Isopropylmalate. alpha-Isopropylmalate <=> 2-Isopropylmaleate + H2O (R03968, EC 4.2.1.33). Catalysed by 3-isopropylmalate/(R)-2-methylmalate dehydratase large subunit: DSYM_30560; 3-isopropylmalate/(R)-2-methylmalate dehydratase small subunit: DSYM_30570. Then: (2R,3S)-3-Isopropylmalate <=> 2-Isopropylmaleate + H2O (R04001, EC 4.2.1.33). Catalysed by 3-isopropylmalate/(R)-2-methylmalate dehydratase large subunit: DSYM_30560; 3-isopropylmalate/(R)-2-methylmalate dehydratase small subunit: DSYM_30570.
3) (2R,3S)-3-Isopropylmalate => 4-Methyl-2-oxopentanoate. (2R,3S)-3-Isopropylmalate + NAD+ <=> (2S)-2-Isopropyl-3-oxosuccinate + NADH + H+ (R04426, EC 1.1.1.85). Catalysed by 3-isopropylmalate dehydrogenase: DSYM_10490. Then: 4-Methyl-2-oxopentanoate + CO2 <=> (2S)-2-Isopropyl-3-oxosuccinate (R01652). Non-enzymatic.

## Reaction sequence 10
1) D-Glucose 1-phosphate <=> dTDP-glucose. dTTP + D-Glucose 1-phosphate <=> Diphosphate + dTDP-glucose (R02328, EC 2.7.7.24). Catalysed by glucose-1-phosphate thymidylyltransferase: DSYM_01380.
2) dTDP-glucose <=> dTDP-4-oxo-6-deoxy-D-glucose. dTDP-glucose <=> dTDP-4-oxo-6-deoxy-D-glucose + H2O (R06513, EC 4.2.1.46). Catalysed by dTDP-glucose 4,6-dehydratase: DSYM_01370.
3) dTDP-4-oxo-6-deoxy-D-glucose <=> dTDP-4-dehydro-beta-L-rhamnose (R06514, EC 5.1.3.13). Catalysed by dTDP-4-dehydrorhamnose 3,5-epimerase: DSYM_01350, DSYM_02590.
4) dTDP-4-dehydro-beta-L-rhamnose <=> dTDP-L-rhamnose. dTDP-L-rhamnose + NADP+ <=> dTDP-4-dehydro-beta-L-rhamnose + NADPH + H+ (R02777, EC 1.1.1.133). Catalysed by dTDP-4-dehydrorhamnose reductase: DSYM_01360.

## Reaction sequence 11
1) Chorismate <=> Prephenate (R01715, EC 5.4.99.5). Catalysed by chorismate mutase / prephenate dehydratase: DSYM_20080.
2) Prephenate <=> Phenylpyruvate. Prephenate <=> Phenylpyruvate + H2O + CO2 (R01373, EC 4.2.1.51). Catalysed by chorismate mutase / prephenate dehydratase: DSYM_20080.
3) Phenylpyruvate <=> L-Phenylalanine. L-Phenylalanine + 2-Oxoglutarate <=> Phenylpyruvate + L-Glutamate (R00694, EC 2.6.1.57, 2.6.1.9). Catalysed by histidinol-phosphate aminotransferase: DSYM_20070, DSYM_24000; aromatic-amino-acid transaminase: DSYM_15210.

## Reaction sequence 12 (genes listed for only part of it)
1) GTP <=> 2,5-Diamino-6-(5-phospho-D-ribosylamino)pyrimidin-4(3H)-one. GTP + 4 H2O <=> Formate + 2,5-Diamino-6-(5-phospho-D-ribosylamino)pyrimidin-4(3H)-one + 2 Orthophosphate (R00425, EC 3.5.4.25). Catalysed by 3,4-dihydroxy 2-butanone 4-phosphate synthase / GTP cyclohydrolase II: DSYM_29970.
2) 2,5-Diamino-6-(5-phospho-D-ribosylamino)pyrimidin-4(3H)-one <=> 5-Amino-6-(5'-phosphoribosylamino)uracil. 2,5-Diamino-6-(5-phospho-D-ribosylamino)pyrimidin-4(3H)-one + H2O <=> 5-Amino-6-(5'-phosphoribosylamino)uracil + Ammonia (R03459, EC 3.5.4.26). Catalysed by diaminohydroxyphosphoribosylaminopyrimidine deaminase / 5-amino-6-(5-phosphoribosylamino)uracil reductase: DSYM_04590.
3) 5-Amino-6-(5'-phosphoribosylamino)uracil <=> 5-Amino-6-(5'-phospho-D-ribitylamino)uracil. 5-Amino-6-(5'-phospho-D-ribitylamino)uracil + NADP+ <=> 5-Amino-6-(5'-phosphoribosylamino)uracil + NADPH + H+ (R03458, EC 1.1.1.193). Catalysed by diaminohydroxyphosphoribosylaminopyrimidine deaminase / 5-amino-6-(5-phosphoribosylamino)uracil reductase: DSYM_04590.
4) 5-Amino-6-(5'-phospho-D-ribitylamino)uracil <=> 5-Amino-6-(1-D-ribitylamino)uracil. Reaction R07280. No gene is listed for this step.
5) New starting compound: D-Ribulose 5-phosphate <=> L-3,4-Dihydroxybutan-2-one 4-phosphate. D-Ribulose 5-phosphate <=> L-3,4-Dihydroxybutan-2-one 4-phosphate + Formate (R07281, EC 4.1.99.12). Catalysed by 3,4-dihydroxy 2-butanone 4-phosphate synthase / GTP cyclohydrolase II: DSYM_29970.
6) 5-Amino-6-(1-D-ribitylamino)uracil + L-3,4-Dihydroxybutan-2-one 4-phosphate <=> 6,7-Dimethyl-8-(D-ribityl)lumazine. 5-Amino-6-(1-D-ribitylamino)uracil + L-3,4-Dihydroxybutan-2-one 4-phosphate <=> 6,7-Dimethyl-8-(D-ribityl)lumazine + 2 H2O + Orthophosphate (R04457, EC 2.5.1.78). Catalysed by 6,7-dimethyl-8-ribityllumazine synthase: DSYM_29980.
7) 6,7-Dimethyl-8-(D-ribityl)lumazine <=> Riboflavin. 2 6,7-Dimethyl-8-(D-ribityl)lumazine <=> Riboflavin + 5-Amino-6-(1-D-ribitylamino)uracil (R00066, EC 2.5.1.9). Catalysed by riboflavin synthase: DSYM_29960.
8) Riboflavin <=> FMN. ATP + Riboflavin <=> ADP + FMN (R00549, EC 2.7.1.26). Catalysed by riboflavin kinase / FMN adenylyltransferase: DSYM_22650.
9) FMN <=> FAD. ATP + FMN <=> Diphosphate + FAD (R00161, EC 2.7.7.2). Catalysed by riboflavin kinase / FMN adenylyltransferase: DSYM_22650.

## Reaction sequence 13 (genes listed for only part of it)
1) Chorismate <=> 4-Hydroxybenzoate. Reaction R01302. No gene is listed for this step.
2) 4-Hydroxybenzoate + all-trans-Polyprenyl diphosphate <=> 4-Hydroxy-3-polyprenylbenzoate. all-trans-Polyprenyl diphosphate + 4-Hydroxybenzoate <=> 4-Hydroxy-3-polyprenylbenzoate + Diphosphate (R05000, EC 2.5.1.39). Catalysed by 4-hydroxybenzoate polyprenyltransferase: DSYM_25990.
3) 4-Hydroxy-3-polyprenylbenzoate <=> 2-Polyprenylphenol. 2-Polyprenylphenol + CO2 <=> 4-Hydroxy-3-polyprenylbenzoate (R04985, EC 4.1.1.98). Catalysed by 4-hydroxy-3-polyprenylbenzoate decarboxylase: DSYM_25520; flavin prenyltransferase: DSYM_29650.
4) 2-Polyprenylphenol <=> 2-Polyprenyl-6-hydroxyphenol. 2-Polyprenylphenol + NADPH + H+ + Oxygen <=> 2-Polyprenyl-6-hydroxyphenol + NADP+ + H2O (R08768, EC 1.14.13.240). Catalysed by 2-polyprenylphenol 6-hydroxylase: DSYM_03510.
5) 2-Polyprenyl-6-hydroxyphenol <=> 2-Polyprenyl-6-methoxyphenol. 2-Polyprenyl-6-hydroxyphenol + S-Adenosyl-L-methionine <=> 2-Polyprenyl-6-methoxyphenol + S-Adenosyl-L-homocysteine (R08769, EC 2.1.1.222). Catalysed by 2-polyprenyl-6-hydroxyphenyl methylase / 3-demethylubiquinone-9 3-methyltransferase: DSYM_20150.
6) 2-Polyprenyl-6-methoxyphenol <=> 2-Methoxy-6-all-trans-polyprenyl-1,4-benzoquinol. 2-Polyprenyl-6-methoxyphenol + Oxygen <=> 2-Methoxy-6-all-trans-polyprenyl-1,4-benzoquinol + H2O (R12658, EC 1.14.13.-). Catalysed by 2-octaprenyl-6-methoxyphenol hydroxylase: DSYM_25140.
7) 2-Methoxy-6-all-trans-polyprenyl-1,4-benzoquinol <=> 5-Methoxy-2-methyl-3-(all-trans-polyprenyl)benzene-1,4-diol. S-Adenosyl-L-methionine + 2-Methoxy-6-all-trans-polyprenyl-1,4-benzoquinol <=> S-Adenosyl-L-homocysteine + 5-Methoxy-2-methyl-3-(all-trans-polyprenyl)benzene-1,4-diol (R09737, EC 2.1.1.201). Catalysed by demethylmenaquinone methyltransferase / 2-methoxy-6-polyprenyl-1,4-benzoquinol methylase: DSYM_30420.
8) 5-Methoxy-2-methyl-3-(all-trans-polyprenyl)benzene-1,4-diol <=> 3-Demethylubiquinol. 5-Methoxy-2-methyl-3-(all-trans-polyprenyl)benzene-1,4-diol + Reduced acceptor + Oxygen <=> 3-Demethylubiquinol + Acceptor + H2O (R12067, EC 1.14.99.60). Catalysed by 3-demethoxyubiquinol 3-hydroxylase: DSYM_05170.
9) 3-Demethylubiquinol <=> Ubiquinol. S-Adenosyl-L-methionine + 3-Demethylubiquinol <=> S-Adenosyl-L-homocysteine + Ubiquinol (R12657, EC 2.1.1.64). Catalysed by 2-polyprenyl-6-hydroxyphenyl methylase / 3-demethylubiquinone-9 3-methyltransferase: DSYM_20150.

## Reaction sequence 14
1) D-Glyceraldehyde 3-phosphate + Pyruvate <=> 1-Deoxy-D-xylulose 5-phosphate. Pyruvate + D-Glyceraldehyde 3-phosphate <=> 1-Deoxy-D-xylulose 5-phosphate + CO2 (R05636, EC 2.2.1.7). Catalysed by 1-deoxy-D-xylulose-5-phosphate synthase: DSYM_22750.
2) 1-Deoxy-D-xylulose 5-phosphate <=> 2-C-Methyl-D-erythritol 4-phosphate. 2-C-Methyl-D-erythritol 4-phosphate + NADP+ <=> 1-Deoxy-D-xylulose 5-phosphate + NADPH + H+ (R05688, EC 1.1.1.267). Catalysed by 1-deoxy-D-xylulose-5-phosphate reductoisomerase: DSYM_15330.
3) 2-C-Methyl-D-erythritol 4-phosphate <=> 4-(Cytidine 5'-diphospho)-2-C-methyl-D-erythritol. 2-C-Methyl-D-erythritol 4-phosphate + CTP <=> 4-(Cytidine 5'-diphospho)-2-C-methyl-D-erythritol + Diphosphate (R05633, EC 2.7.7.60). Catalysed by 2-C-methyl-D-erythritol 4-phosphate cytidylyltransferase: DSYM_15220.
4) 4-(Cytidine 5'-diphospho)-2-C-methyl-D-erythritol <=> 2-Phospho-4-(cytidine 5'-diphospho)-2-C-methyl-D-erythritol. 4-(Cytidine 5'-diphospho)-2-C-methyl-D-erythritol + ATP <=> 2-Phospho-4-(cytidine 5'-diphospho)-2-C-methyl-D-erythritol + ADP (R05634, EC 2.7.1.148). Catalysed by 4-diphosphocytidyl-2-C-methyl-D-erythritol kinase: DSYM_03110.
5) 2-Phospho-4-(cytidine 5'-diphospho)-2-C-methyl-D-erythritol <=> 2-C-Methyl-D-erythritol 2,4-cyclodiphosphate. 2-Phospho-4-(cytidine 5'-diphospho)-2-C-methyl-D-erythritol <=> 2-C-Methyl-D-erythritol 2,4-cyclodiphosphate + CMP (R05637, EC 4.6.1.12). Catalysed by 2-C-methyl-D-erythritol 2,4-cyclodiphosphate synthase: DSYM_15230.
6) 2-C-Methyl-D-erythritol 2,4-cyclodiphosphate <=> 1-Hydroxy-2-methyl-2-butenyl 4-diphosphate. 2-C-Methyl-D-erythritol 2,4-cyclodiphosphate + 2 Reduced ferredoxin <=> 1-Hydroxy-2-methyl-2-butenyl 4-diphosphate + H2O + 2 Oxidized ferredoxin (R08689, EC 1.17.7.1). Catalysed by (E)-4-hydroxy-3-methylbut-2-enyl-diphosphate synthase: DSYM_10830. Alternatively: 1-Hydroxy-2-methyl-2-butenyl 4-diphosphate + H2O + Oxidized flavodoxin <=> 2-C-Methyl-D-erythritol 2,4-cyclodiphosphate + Reduced flavodoxin (R10859, EC 1.17.7.3). Catalysed by (E)-4-hydroxy-3-methylbut-2-enyl-diphosphate synthase: DSYM_10830.

The pathway described above: Biosynthesis of secondary metabolites - Candidatus Desulfobacillus denitrificans
KEGG pathway ddz01110
Class: Pathway map
